Inorganic Ion Transport and Metabolism in an organism or community that the file does not name
Subsystem of bin22.mdl (vicru93/Community-scale-metabolic-modelling-in-AD), a genome-scale metabolic model of an organism or community that the file does not name. It holds 7 reactions and 21 genes.
The model file names no subsystems; reactions are grouped by the subsystem or pathway that their identifiers have in BiGG, VMH, KEGG or MetaCyc, so a group may be only a fragment of its pathway.

- H2O [cytosol] + ATP [cytosol] + Cd2+ [cytosol] -> ADP [cytosol] + Phosphate [cytosol] + H+ [cytosol] + Cd2+ [extracellular space]. Cadmium-translocating P-type ATPase (EC 3.6.3.46, 3.6.3.3), encoded by bin22.fa_assembly.RAST.CDS.571.
- H+ [extracellular space] + K+ [extracellular space] <-> H+ [cytosol] + K+ [cytosol]. potassium irreversible transport via proton symporter (EC 2.A.37.-.-), encoded by bin22.fa_assembly.RAST.CDS.1912_mRNA and bin22.fa_assembly.RAST.CDS.1446 and bin22.fa_assembly.RAST.CDS.1912 and bin22.fa_assembly.RAST.CDS.1446_mRNA.
- H2O [cytosol] + ATP [cytosol] + Phosphate [extracellular space] -> ADP [cytosol] + 2 Phosphate [cytosol] + H+ [cytosol]. phosphate-transporting ATPase (EC 7.3.2.1, 3.6.3.27), encoded by (bin22.fa_assembly.RAST.CDS.509_mRNA and bin22.fa_assembly.RAST.CDS.1437_mRNA and bin22.fa_assembly.RAST.CDS.740 and bin22.fa_assembly.RAST.CDS.1186_mRNA and bin22.fa_assembly.RAST.CDS.1186 and bin22.fa_assembly.RAST.CDS.1437 and bin22.fa_assembly.RAST.CDS.740_mRNA and bin22.fa_assembly.RAST.CDS.741_mRNA and bin22.fa_assembly.RAST.CDS.741 and bin22.fa_assembly.RAST.CDS.509) or (bin22.fa_assembly.RAST.CDS.340_mRNA and bin22.fa_assembly.RAST.CDS.2016 and bin22.fa_assembly.RAST.CDS.2016_mRNA and bin22.fa_assembly.RAST.CDS.340).
- H2O [cytosol] + ATP [cytosol] + Hg2+ [cytosol] -> ADP [cytosol] + Phosphate [cytosol] + H+ [cytosol] + Hg2+ [extracellular space]. Mercury (Hg+2) ABC transporter (periplasm), encoded by bin22.fa_assembly.RAST.CDS.571.
- H2O [cytosol] + ATP [cytosol] + Zn2+ [cytosol] <-> ADP [cytosol] + Phosphate [cytosol] + Zn2+ [extracellular space] + H+ [cytosol]. Zn2+-exporting ATPase (EC 3.6.3.5), encoded by bin22.fa_assembly.RAST.CDS.1714_mRNA and bin22.fa_assembly.RAST.CDS.1714.
- Enterobactin + fe3 <-> Fe-enterochlin in the extracellular space. enterobactin Fe(III) binding (spontaneous), no gene assigned.
- H+ [cytosol] + 2 Cl- [extracellular space] -> H+ [extracellular space] + 2 Cl- [cytosol]. Chloride/proton antiport, no gene assigned.